One subsystem of AAA027J17_SEED_model (joshamilton/Hamilton_acI_2017), a genome-scale metabolic model of an organism or community that the file does not name: 17 reactions and 17 genes.
The model file names no subsystems; reactions are grouped by the subsystem or pathway that their identifiers have in BiGG, VMH, KEGG or MetaCyc, so a group may be only a fragment of its pathway.

1. ATP:nucleoside-diphosphate phosphatransferase, EC 2.7.4.6
   ATP + dUDP <=> dUTP + ADP  (cytosol_0)
   Genes: AAA027J17_CDS_1692

2. Carbamoyl-phosphate:L-aspartate carbamoyltransferase, EC 2.1.3.2
   L-Aspartate + Carbamoylphosphate => 2 H+ + Phosphate + N-Carbamoyl-L-aspartate  (cytosol_0)
   Genes: AAA027J17_CDS_1960

3. (S)-Dihydroorotate amidohydrolase, EC 3.5.2.3
   H2O + S-Dihydroorotate <=> H+ + N-Carbamoyl-L-aspartate  (cytosol_0)
   Genes: AAA027J17_CDS_1959

4. ATP:nucleoside-diphosphate phosphatransferase, EC 2.7.4.6
   ATP + UDP <=> UTP + ADP  (cytosol_0)
   Genes: AAA027J17_CDS_1692

5. ATP:nucleoside-diphosphate phosphatransferase, EC 2.7.4.6
   ATP + CDP <=> ADP + CTP  (cytosol_0)
   Genes: AAA027J17_CDS_1692

6. CTP aminohydrolase, EC 3.5.4.13
   H+ + H2O + CTP => NH3 + UTP  (cytosol_0)
   Genes: AAA027J17_CDS_1590

7. ATP:nucleoside-diphosphate phosphatransferase, EC 2.7.4.6
   ATP + dCDP <=> dCTP + ADP  (cytosol_0)
   Genes: AAA027J17_CDS_1692

8. dCTP aminohydrolase, EC 3.5.4.13
   H+ + H2O + dCTP => dUTP + NH3  (cytosol_0)
   Genes: AAA027J17_CDS_1590

9. Cytidine aminohydrolase, EC 3.5.4.5
   Cytidine + H+ + H2O => Uridine + NH3  (cytosol_0)
   Genes: AAA027J17_CDS_993 or AAA027J17_CDS_998

10. ATP:dTMP phosphotransferase, EC 2.7.4.9
   ATP + dTMP <=> dTDP + ADP  (cytosol_0)
   Genes: AAA027J17_CDS_1861 or AAA027J17_CDS_1972

11. ATP:nucleoside-diphosphate phosphatransferase, EC 2.7.4.6
   ATP + dTDP <=> TTP + ADP  (cytosol_0)
   Genes: AAA027J17_CDS_1692

12. Deoxycytidine aminohydrolase, EC 3.5.4.5
   H+ + H2O + Deoxycytidine => Deoxyuridine + NH3  (cytosol_0)
   Genes: AAA027J17_CDS_993 or AAA027J17_CDS_998

13. deoxyuridine:orthophosphate 2-deoxy-D-ribosyltransferase, EC 2.4.2.4
   Deoxyuridine + H+ + Phosphate <=> Uracil + deoxyribose-1-phosphate  (cytosol_0)
   Genes: AAA027J17_CDS_1005

14. UMP:pyrophosphate phosphoribosyltransferase, EC 2.4.2.9
   Uracil + PRPP => UMP + PPi  (cytosol_0)
   Genes: (AAA027J17_CDS_1483 or AAA027J17_CDS_1961) and AAA027J17_CDS_1961

15. Uracil hydro-lyase (adding D-ribose 5-phosphate), EC 4.2.1.70
   Uracil + ribose-5-phosphate => H2O + Pseudouridine 5'-phosphate  (cytosol_0)
   Genes: ((AAA027J17_CDS_1643 or AAA027J17_CDS_1639) and AAA027J17_CDS_1598) or unknown genes and AAA027J17_CDS_1299 and unknown genes

16. Thymidine:orthophosphate deoxyribosyltransferase, EC 2.4.2.4
   H+ + Thymidine + Phosphate <=> Thymine + deoxyribose-1-phosphate  (cytosol_0)
   Genes: AAA027J17_CDS_999

17. TRDR, EC 1.8.1.9
   trdox + H+ + NADPH <=> NADP + trdrd  (cytosol_0)
   Genes: AAA027J17_CDS_1569

Subsystem: Pyrimidine metabolism